eciCW773-isozyme (HanhanXioyoge/ECOMAP): Glycine and Serine Metabolism
Organism: Corynebacterium glutamicum ATCC 13032
8 reactions and 7 genes.
The model file names no subsystems; reactions are grouped by the subsystem or pathway that their identifiers have in BiGG, VMH, KEGG or MetaCyc, so a group may be only a fragment of its pathway.

reaction | equation | compartment | EC | gene rule | PMID
GLYCK2: glycerate kinase | ATP + (R)-Glycerate + 0.0382524 prot_pool -> D-Glycerate 2-phosphate + ADP + H+ | cytosol | 2.7.1.31 | Cgl2082 | -
PGCD: phosphoglycerate dehydrogenase | 3-Phospho-D-glycerate + NAD+ + 0.0438905 prot_pool -> 3-Phosphohydroxypyruvate + H+ + NADH | cytosol | 1.1.1.95 | Cgl1284 | -
PSERT: phosphoserine transaminase | 3-Phosphohydroxypyruvate + L-Glutamate + 4.46743 prot_pool -> 2-Oxoglutarate + O-Phospho-L-serine | cytosol | 2.6.1.52 | Cgl0828 | -
PSP_L: phosphoserine phosphatase (L-serine) | H2O + O-Phospho-L-serine + 55.3129 prot_pool -> Phosphate + L-Serine | cytosol | 3.1.3.3 | Cgl2522 | -
GHMT2r: glycine hydroxymethyltransferase, reversible | L-Serine + 5,6,7,8-Tetrahydrofolate + 0.0404002 prot_pool -> Glycine + H2O + 5,10-Methylenetetrahydrofolate | cytosol | 2.1.2.1 | Cgl0996 | -
GHMT2r_REV: glycine hydroxymethyltransferase, reversible (reversible) | Glycine + H2O + 5,10-Methylenetetrahydrofolate + 5.17122 prot_pool -> L-Serine + 5,6,7,8-Tetrahydrofolate | cytosol | 2.1.2.1 | Cgl0996 | -
SERD_L: L-serine deaminase | L-Serine + 0.0221097 prot_pool -> Ammonium + Pyruvate | cytosol | 4.3.1.17 | Cgl1645 | -
SARCOX: sarcosine oxidase | H2O + O2 + Sarcosine + 0.0851568 prot_pool -> Formaldehyde + Glycine + Hydrogen peroxide | cytosol | 1.5.3.1 | Cgl1581 | -

Genes: Cgl0996, Cgl2082, Cgl1284, Cgl0828, Cgl2522, Cgl1581, Cgl1645